One subsystem of Enterococcus faecium 504 (maitevs/proyecto_redes), a genome-scale metabolic model of Enterococcus faecium 504: 9 reactions and 127 genes.
The model file names no subsystems; reactions are grouped by the subsystem or pathway that their identifiers have in BiGG, VMH, KEGG or MetaCyc, so a group may be only a fragment of its pathway.

1. Demand for ATP, Cytosolic
   ATP-energy + H2O -> ADP + H+ + phosphate  (cytosol)

2. DNA replication
   -> DNA replication  (cytosol)
   Genes: (WP_002325156.1 or HMPREF1347_RS06605) and HMPREF1347_RS09095 and HMPREF1347_RS10235 and (WP_025478161.1 or HMPREF1347_RS05100) and (HMPREF1347_RS07435 or HMPREF1347_RS13320) and unknown gene and HMPREF1347_RS04450 and (dnaG or HMPREF1347_RS15260) and HMPREF1347_RS14580 and HMPREF1347_RS15300 and (gyrB or HMPREF1347_RS06600) and (HMPREF1347_RS06475 or WP_002318321.1 or ssb or HMPREF1347_RS06615) and HMPREF1347_RS04475 and HMPREF1347_RS03690 and HMPREF1347_RS06585 and unknown gene and HMPREF1347_RS13315 and HMPREF1347_RS05055 and (HMPREF1347_RS15980 or HMPREF1347_RS08220) and HMPREF1347_RS05050 and HMPREF1347_RS15365 and (WP_002296973.1 or HMPREF1347_RS15295) and HMPREF1347_RS06590

3. Protein biosynthesis
   -> Protein biosynthesis  (cytosol)
   Genes: HMPREF1347_RS10455 and HMPREF1347_RS10575 and (WP_002298189.1 or HMPREF1347_RS14570) and HMPREF1347_RS10530 and HMPREF1347_RS15540 and HMPREF1347_RS12650 and HMPREF1347_RS08245 and HMPREF1347_RS11045 and HMPREF1347_RS10490 and HMPREF1347_RS10550 and HMPREF1347_RS10465 and HMPREF1347_RS11985 and HMPREF1347_RS10540 and HMPREF1347_RS16020 and HMPREF1347_RS06000 and (HMPREF1347_RS16165 or HMPREF1347_RS06170) and HMPREF1347_RS05995 and HMPREF1347_RS10565 and HMPREF1347_RS10545 and HMPREF1347_RS10495 and HMPREF1347_RS13305 and HMPREF1347_RS06610 and HMPREF1347_RS10295 and HMPREF1347_RS10595 and HMPREF1347_RS03685 and HMPREF1347_RS11420 and HMPREF1347_RS13310 and HMPREF1347_RS06620 and HMPREF1347_RS14440 and HMPREF1347_RS10500 and HMPREF1347_RS06215 and HMPREF1347_RS10485 and HMPREF1347_RS10460 and HMPREF1347_RS16040 and HMPREF1347_RS11070 and HMPREF1347_RS10445 and HMPREF1347_RS13625 and HMPREF1347_RS10580 and HMPREF1347_RS13170 and HMPREF1347_RS11680 and HMPREF1347_RS10600 and HMPREF1347_RS10535 and HMPREF1347_RS12230 and HMPREF1347_RS06210 and HMPREF1347_RS14750 and HMPREF1347_RS13300 and HMPREF1347_RS14935 and HMPREF1347_RS08540 and HMPREF1347_RS09440 and HMPREF1347_RS08185 and HMPREF1347_RS04535 and HMPREF1347_RS04915 and HMPREF1347_RS13820 and HMPREF1347_RS08535 and HMPREF1347_RS13815 and HMPREF1347_RS10555 and HMPREF1347_RS12225 and HMPREF1347_RS10560 and (HMPREF1347_RS12095 or HMPREF1347_RS10515) and HMPREF1347_RS10520 and HMPREF1347_RS06630 and HMPREF1347_RS06580 and (HMPREF1347_RS14465 or WP_002377521.1) and HMPREF1347_RS0103315 and HMPREF1347_RS04325 and HMPREF1347_RS10570 and HMPREF1347_RS10510 and HMPREF1347_RS14740 and HMPREF1347_RS13865 and HMPREF1347_RS06220 and unknown gene and HMPREF1347_RS04315 and HMPREF1347_RS11850 and HMPREF1347_RS10505 and HMPREF1347_RS10525 and HMPREF1347_RS11685 and HMPREF1347_RS11690

4. RNA transcription
   -> RNA transcription  (cytosol)
   Genes: HMPREF1347_RS06355 and (rpoD or HMPREF1347_RS15265) and HMPREF1347_RS11050 and (HMPREF1347_RS07905 or HMPREF1347_RS08625) and unknown gene and HMPREF1347_RS15970 and unknown gene and HMPREF1347_RS08620 and (E6A31_RS12735 or HMPREF1347_RS10240 or rnc) and (HMPREF1347_RS06575 or rnpA) and HMPREF1347_RS15395 and HMPREF1347_RS10450 and HMPREF1347_RS06360

Boundary reactions, cytosol, leaves the system: 5-deoxyribose; 2-hydroxymethyl phenol; 4-Hydroxy-benzyl alcohol; Hydroquinone; Sodium.

Subsystem: Exchange/demand reaction